One subsystem of Path2Models BMID000000140863, a genome-scale metabolic model of Dichelobacter nodosus (strain VCS1703A): 17 reactions and 8 genes.
The model assigns no subsystems; reactions are grouped by the KEGG pathway of their KEGG reaction, so a group may be only a fragment of its pathway. Arrows are two-way because the pipeline did not curate directions.

reaction | equation | compartment | EC | gene rule | PMID
Pyridoxamine-5'-phosphate:oxygen oxidoreductase (deaminating) | H2O + pyridoxamine 5'-phosphate(1-) + dioxygen <=> NH4(+) + pyridoxal 5'-phosphate + hydrogen peroxide | intracellular | 1.4.3.5 | pdxH [DNO_1023] or MetaCyc_GHHS_1020_MONOMER | -
Pyridoxamine:oxygen oxidoreductase (deaminating) | H2O + dioxygen + pyridoxaminium(1+) <=> NH4(+) + hydrogen peroxide + pyridoxal | intracellular | 1.4.3.5 | pdxH [DNO_1023] | -
ATP:pyridoxal 5'-phosphotransferase | H(+) + pyridoxal 5'-phosphate + ADP <=> ATP + pyridoxal | intracellular | 2.7.1.35 | pdxK [DNO_0929] or MetaCyc_GHHS_926_MONOMER | -
Pyridoxine:oxygen oxidoreductase (deaminating) | dioxygen + pyridoxine <=> hydrogen peroxide + pyridoxal | intracellular | 1.1.3.12, 1.4.3.5 | pdxH [DNO_1023] | -
Pyridoxine:NADP+ 4-oxidoreductase | H(+) + pyridoxal + NADPH <=> pyridoxine + NADP(+) | intracellular | 1.1.1.65 | pdxH [DNO_1023] | -
ATP:pyridoxine 5'-phosphotransferase | H(+) + pyridoxine 5'-phosphate(2-) + ADP <=> ATP + pyridoxine | intracellular | 2.7.1.-, 2.7.1.35 | pdxK [DNO_0929] | -
pyridoxine-5'-phosphate phosphohydrolase | H2O + pyridoxine 5'-phosphate(2-) <=> pyridoxine + phosphate | intracellular | 3.1.3.74 | pdxK [DNO_0929] | -
pyridoxal-5'-phosphate phosphohydrolase | pyridoxal + phosphate <=> pyridoxal 5'-phosphate + H2O | intracellular | 3.1.3.74 | pdxK [DNO_0929] | -
Pyridoxine 5-phosphate:oxygen oxidoreductase | dioxygen + pyridoxine 5'-phosphate(2-) <=> pyridoxal 5'-phosphate + hydrogen peroxide | intracellular | 1.4.3.5 | pdxH [DNO_1023] or MetaCyc_GHHS_1020_MONOMER | -
ATP:pyridoxal 5'-phosphotransferase | H(+) + pyridoxamine 5'-phosphate(1-) + ADP <=> ATP + pyridoxaminium(1+) | intracellular | 2.7.1.35 | pdxK [DNO_0929] or MetaCyc_GHHS_926_MONOMER | -
pyridoxamine-5'-phosphate phosphohydrolase | H2O + pyridoxamine 5'-phosphate(1-) <=> pyridoxaminium(1+) + phosphate | intracellular | 3.1.3.74 | pdxK [DNO_0929] | -
R07406 | 2 H(+) + (2S)-2-amino-3-oxo-4-(phosphonatooxy)butanoate <=> 3-ammonio-2-oxopropyl phosphate(1-) + CO(2) | intracellular | 1.1.1.262 | - | -
pyridoxine 5'-phosphate synthase | H(+) + 2 H2O + pyridoxine 5'-phosphate(2-) + phosphate <=> 3-ammonio-2-oxopropyl phosphate(1-) + 1-deoxy-D-xylulose 5-phosphate(2-) | intracellular | 2.6.99.2 | - | -
O-Phospho-4-hydroxy-L-threonine:2-oxoglutarate aminotransferase | 2-oxoglutarate + 4-(phosphonooxy)-L-threonine <=> (R)-3-hydroxy-2-oxo-4-(phosphonatoooxy)butanoate + L-glutamate | intracellular | 2.6.1.52 | serC [DNO_0670] or MetaCyc_GHHS_670_MONOMER | -
4-phospho-D-erythronate:NAD+ 2-oxidoreductase | H(+) + NADH(2-) + (R)-3-hydroxy-2-oxo-4-(phosphonatoooxy)butanoate <=> 4-O-phosphonato-D-erythronate(3-) + NAD(+) | intracellular | 1.1.1.290 | MetaCyc_GHHS_845_MONOMER | -
D-erythrose 4-phosphate:NAD+ oxidoreductase | H2O + D-erythrose 4-phosphate(2-) + NAD(+) <=> 2 H(+) + NADH(2-) + 4-O-phosphonato-D-erythronate(3-) | intracellular | 1.2.1.72 | MetaCyc_GHHS_92_MONOMER | -
NAD-dependent threonine 4-phosphate dehydrogenase | 2 H(+) + NADH(2-) + (2S)-2-amino-3-oxo-4-(phosphonatooxy)butanoate <=> 4-(phosphonooxy)-L-threonine + NAD(+) | intracellular | 1.1.1.262 | - | -

Genes: pdxH, MetaCyc_GHHS_1020_MONOMER, pdxK, MetaCyc_GHHS_926_MONOMER, serC, MetaCyc_GHHS_670_MONOMER, MetaCyc_GHHS_845_MONOMER, MetaCyc_GHHS_92_MONOMER

Subsystem: Vitamin B6 metabolism